Nucleotide metabolism - Acanthaster planci (crown-of-thorns starfish)
KEGG pathway aplc01232
Organism: Acanthaster planci (crown-of-thorns starfish) (Eukaryotes > Animals > other Deuterostomes > Echinoderms)
Projected from a reference pathway through KEGG orthologs, so not all of it need apply to this organism.
Class: Pathway map

Deoxyribonucleotide biosynthesis, ADP/GDP/CDP/UDP => dATP/dGTP/dCTP/dUTP (module M00053, complete in this genome)
1. ADP => dADP. dADP + Thioredoxin disulfide + H2O <=> Thioredoxin + ADP (R02017, EC 1.17.4.1). Catalysed by ribonucleoside-diphosphate reductase subunit M1: rrm1 (110976922); ribonucleoside-diphosphate reductase subunit M2: 110979313, 110980173.
2. dADP <=> dATP. ATP + dADP <=> ADP + dATP (R01137, EC 2.7.4.6). Catalysed by nucleoside-diphosphate kinase: 110976854, nme7 (110977958), nme6 (110978783); adenylate/nucleoside-diphosphate kinase: ak9 (110981474).
3. New starting compound: GDP => dGDP. dGDP + Thioredoxin disulfide + H2O <=> GDP + Thioredoxin (R02019, EC 1.17.4.1). Catalysed by ribonucleoside-diphosphate reductase subunit M1: rrm1; ribonucleoside-diphosphate reductase subunit M2: 110979313, 110980173.
4. dGDP <=> dGTP. ATP + dGDP <=> ADP + dGTP (R01857, EC 2.7.4.6). Catalysed by nucleoside-diphosphate kinase: 110976854, nme7, nme6; adenylate/nucleoside-diphosphate kinase: ak9.
5. New starting compound: CDP => dCDP. dCDP + Thioredoxin disulfide + H2O <=> Thioredoxin + CDP (R02024, EC 1.17.4.1). Catalysed by ribonucleoside-diphosphate reductase subunit M1: rrm1; ribonucleoside-diphosphate reductase subunit M2: 110979313, 110980173.
6. dCDP <=> dCTP. ATP + dCDP <=> ADP + dCTP (R02326, EC 2.7.4.6). Catalysed by nucleoside-diphosphate kinase: 110976854, nme7, nme6; adenylate/nucleoside-diphosphate kinase: ak9.
7. New starting compound: UDP <=> dUDP. dUDP + Thioredoxin disulfide + H2O <=> Thioredoxin + UDP (R02018, EC 1.17.4.1). Catalysed by ribonucleoside-diphosphate reductase subunit M1: rrm1; ribonucleoside-diphosphate reductase subunit M2: 110979313, 110980173.
8. dUDP <=> dUTP. ATP + dUDP <=> ADP + dUTP (R02331, EC 2.7.4.6). Catalysed by nucleoside-diphosphate kinase: 110976854, nme7, nme6; adenylate/nucleoside-diphosphate kinase: ak9.

Adenine ribonucleotide degradation, AMP => Urate (module M00958, complete in this genome)
1. AMP => IMP. AMP + H2O <=> IMP + Ammonia (R00181, EC 3.5.4.6). Catalysed by AMP deaminase: 110983013, 110988354.
2. IMP => Inosine. IMP + H2O <=> Inosine + Orthophosphate (R01126, EC 3.1.3.5). Catalysed by 5'-nucleotidase: nt5c2 (110983072), LOC110988384 (110988384); 5'-nucleotidase: 110983303, 110984626, 110987844.
3. From the substrate of step 1: AMP => Adenosine. AMP + H2O <=> Adenosine + Orthophosphate (R00183, EC 3.1.3.5). Catalysed by 5'-nucleotidase: nt5c2, LOC110988384; 5'-nucleotidase: 110983303, 110984626, 110987844.
4. Adenosine => Inosine. Adenosine + H2O <=> Inosine + Ammonia (R01560, EC 3.5.4.4). Catalysed by adenosine deaminase: 110975510, 110978222, 110978334, 110990847.
5. Inosine <=> Hypoxanthine. Inosine + Orthophosphate <=> Hypoxanthine + alpha-D-Ribose 1-phosphate (R01863, EC 2.4.2.1). Catalysed by purine-nucleoside phosphorylase: 110984761.
6. Hypoxanthine => Xanthine. Hypoxanthine + NAD+ + H2O <=> Xanthine + NADH + H+ (R01768, EC 1.17.1.4). Catalysed by xanthine dehydrogenase/oxidase: 110973665, 110973746, 110976709, 110976819, 110981399. Alternatively: Hypoxanthine + Oxygen + H2O <=> Xanthine + Hydrogen peroxide (R01769, EC 1.17.3.2). Catalysed by xanthine dehydrogenase/oxidase: 110973665, 110973746, 110976709, 110976819, 110981399.
7. Xanthine => Urate. Xanthine + NAD+ + H2O <=> Urate + NADH + H+ (R02103, EC 1.17.1.4). Catalysed by xanthine dehydrogenase/oxidase: 110973665, 110973746, 110976709, 110976819, 110981399. Alternatively: Xanthine + H2O + Oxygen <=> Urate + Hydrogen peroxide (R02107, EC 1.17.3.2). Catalysed by xanthine dehydrogenase/oxidase: 110973665, 110973746, 110976709, 110976819, 110981399.

Pyrimidine deoxyribonucleotide biosynthesis, UDP => dTTP (module M00938, complete in this genome)
1. UDP <=> dUDP. Reaction R02018 (rrm1, 110979313, 110980173), as in step 7 of module M00053.
2. dUDP <=> dUTP. Reaction R02331 (110976854, nme7, nme6, ak9), as in step 8 of module M00053.
3. dUTP => dUMP. dUTP + H2O <=> dUMP + Diphosphate (R02100, EC 3.6.1.23). Catalysed by dUTP diphosphatase: 110974540.
4. dUMP => dTMP. dUMP + 5,10-Methylenetetrahydrofolate <=> Dihydrofolate + dTMP (R02101, EC 2.1.1.45). Catalysed by thymidylate synthase: tyms (110975431).
5. dTMP => dTDP. ATP + dTMP <=> ADP + dTDP (R02094, EC 2.7.4.9). Catalysed by dTMP kinase: dtymk (110983225).
6. dTDP <=> dTTP. ATP + dTDP <=> ADP + dTTP (R02093, EC 2.7.4.6). Catalysed by nucleoside-diphosphate kinase: 110976854, nme7, nme6; adenylate/nucleoside-diphosphate kinase: ak9.

Adenine ribonucleotide biosynthesis, IMP => ADP,ATP (module M00049, complete in this genome)
1. IMP => N6-(1,2-Dicarboxyethyl)-AMP. GTP + IMP + L-Aspartate <=> GDP + Orthophosphate + N6-(1,2-Dicarboxyethyl)-AMP (R01135, EC 6.3.4.4). Catalysed by adenylosuccinate synthase: 110983967.
2. N6-(1,2-Dicarboxyethyl)-AMP => AMP. N6-(1,2-Dicarboxyethyl)-AMP <=> Fumarate + AMP (R01083, EC 4.3.2.2). Catalysed by adenylosuccinate lyase: 110980289.
3. AMP <=> ADP. ATP + AMP <=> 2 ADP (R00127, EC 2.7.4.3). Catalysed by adenylate kinase: ak7 (110975235), 110987384, ak8 (110987535); adenylate kinase: ak6 (110981343); adenylate/nucleoside-diphosphate kinase: ak9. Alternatively: Nucleoside triphosphate + AMP <=> NDP + ADP (R00333, EC 2.7.4.10). Catalysed by nucleoside-triphosphate--adenylate kinase: ak3 (110989635).
4. ADP <=> ATP. ATP + NDP <=> ADP + Nucleoside triphosphate (R00331, EC 2.7.4.6). Catalysed by nucleoside-diphosphate kinase: 110976854, nme7, nme6; adenylate/nucleoside-diphosphate kinase: ak9.

Guanine ribonucleotide biosynthesis, IMP => GDP,GTP (module M00050, complete in this genome)
1. IMP => Xanthosine 5'-phosphate. IMP + NAD+ + H2O <=> Xanthosine 5'-phosphate + NADH + H+ (R01130, EC 1.1.1.205). Catalysed by IMP dehydrogenase: 110988869.
2. Xanthosine 5'-phosphate => GMP. ATP + Xanthosine 5'-phosphate + Ammonia <=> AMP + Diphosphate + GMP (R01230, EC 6.3.5.2). Catalysed by GMP synthase (glutamine-hydrolysing): gmps (110976509). Alternatively: ATP + Xanthosine 5'-phosphate + L-Glutamine + H2O <=> AMP + Diphosphate + GMP + L-Glutamate (R01231, EC 6.3.5.2). Catalysed by GMP synthase (glutamine-hydrolysing): gmps.
3. GMP <=> GDP. ATP + GMP <=> ADP + GDP (R00332, EC 2.7.4.8). Catalysed by guanylate kinase: guk1 (110973091).
4. GDP <=> GTP. ATP + GDP <=> ADP + GTP (R00330, EC 2.7.4.6). Catalysed by nucleoside-diphosphate kinase: 110976854, nme7, nme6; adenylate/nucleoside-diphosphate kinase: ak9.

Pyrimidine ribonucleotide biosynthesis, UMP => UDP/UTP,CDP/CTP (module M00052, complete in this genome)
1. UMP <=> UDP. ATP + UMP <=> ADP + UDP (R00158, EC 2.7.4.14). Catalysed by UMP-CMP kinase: cmpk1 (110977720).
2. UDP <=> UTP. ATP + UDP <=> ADP + UTP (R00156, EC 2.7.4.6). Catalysed by nucleoside-diphosphate kinase: 110976854, nme7, nme6; adenylate/nucleoside-diphosphate kinase: ak9.
3. UTP => CTP. ATP + UTP + Ammonia <=> ADP + Orthophosphate + CTP (R00571, EC 6.3.4.2). Catalysed by CTP synthase: 110984495. Alternatively: ATP + UTP + L-Glutamine + H2O <=> ADP + Orthophosphate + CTP + L-Glutamate (R00573, EC 6.3.4.2). Catalysed by CTP synthase: 110984495.
4. CTP <=> CDP. ATP + CDP <=> ADP + CTP (R00570, EC 2.7.4.6). Catalysed by nucleoside-diphosphate kinase: 110976854, nme7, nme6; adenylate/nucleoside-diphosphate kinase: ak9.

Guanine ribonucleotide degradation, GMP => Urate (module M00959, complete in this genome)
1. GMP => Guanosine. GMP + H2O <=> Guanosine + Orthophosphate (R01227, EC 3.1.3.5). Catalysed by 5'-nucleotidase: nt5c2, LOC110988384; 5'-nucleotidase: 110983303, 110984626, 110987844.
2. Guanosine <=> Guanine. Guanosine + Orthophosphate <=> Guanine + alpha-D-Ribose 1-phosphate (R02147, EC 2.4.2.1). Catalysed by purine-nucleoside phosphorylase: 110984761.
3. Guanine => Xanthine. Guanine + H2O <=> Xanthine + Ammonia (R01676, EC 3.5.4.3). Catalysed by guanine deaminase: gda (110987589).
4. Xanthine => Urate. Reaction R02103 (110973665, 110973746, 110976709, 110976819, 110981399), as in step 7 of module M00958. Alternatively: Reaction R02107 (110973665, 110973746, 110976709, 110976819, 110981399), as in step 7 of module M00958.

Further reactions
  ADP => AMP. ADP + H2O <=> AMP + Orthophosphate (R00122, EC 3.6.1.5). Catalysed by apyrase: 110973950, 110973952, 110983083.
  Adenine <=> AMP. AMP + Diphosphate <=> Adenine + 5-Phospho-alpha-D-ribose 1-diphosphate (R00190, EC 2.4.2.7). Catalysed by adenine phosphoribosyltransferase: aprt (110980126).
  Hypoxanthine => IMP. IMP + Diphosphate <=> Hypoxanthine + 5-Phospho-alpha-D-ribose 1-diphosphate (R01132, EC 2.4.2.8). Catalysed by hypoxanthine phosphoribosyltransferase: hprt1 (110973469).
  GDP => GMP. GDP + H2O <=> GMP + Orthophosphate (R00328, EC 3.6.1.5, 3.6.1.6). Catalysed by apyrase: 110973950, 110973952, 110983083; ectonucleoside triphosphate diphosphohydrolase 5/6: 110981511; soluble calcium-activated nucleotidase 1: cant1 (110976233); ectonucleoside triphosphate diphosphohydrolase 4: 110979908.
  GMP => IMP. IMP + Ammonia + NADP+ <=> GMP + NADPH + H+ (R01134, EC 1.7.1.7). Catalysed by GMP reductase: LOC110984758 (110984758).
  dGMP => Deoxyguanosine. dGMP + H2O <=> Deoxyguanosine + Orthophosphate (R01968, EC 3.1.3.5, 3.1.3.89). Catalysed by 5'-nucleotidase: nt5c2, LOC110988384; 5'-deoxynucleotidase: hddc2 (110975316); 5'-nucleotidase: 110983303, 110984626, 110987844.
  Deoxyguanosine <=> Guanine. Deoxyguanosine + Orthophosphate <=> Guanine + 2-Deoxy-D-ribose 1-phosphate (R01969, EC 2.4.2.1). Catalysed by purine-nucleoside phosphorylase: 110984761.
  Guanine => GMP. GMP + Diphosphate <=> Guanine + 5-Phospho-alpha-D-ribose 1-diphosphate (R01229, EC 2.4.2.8). Catalysed by hypoxanthine phosphoribosyltransferase: hprt1.
  dGMP <=> dGDP. ATP + dGMP <=> ADP + dGDP (R02090, EC 2.7.4.8). Catalysed by guanylate kinase: guk1.
  CDP => CMP. CDP + H2O <=> CMP + Orthophosphate (R00514, EC 3.6.1.5). Catalysed by apyrase: 110973950, 110973952, 110983083.
  UMP => Uridine. UMP + H2O <=> Uridine + Orthophosphate (R00963, EC 3.1.3.5). Catalysed by 5'-nucleotidase: nt5c2, LOC110988384; 5'-nucleotidase: 110983303, 110984626, 110987844.
  Uridine => UMP. ATP + Uridine <=> ADP + UMP (R00964, EC 2.7.1.48). Catalysed by uridine kinase: LOC110975821 (110975821), uckl1 (110978647), LOC147796240 (147796240).
  Uridine => UMP. GTP + Uridine <=> GDP + UMP (R00968, EC 2.7.1.48). Catalysed by uridine kinase: LOC110975821, uckl1, LOC147796240.
  Uridine <=> Uracil. Uridine + Orthophosphate <=> Uracil + alpha-D-Ribose 1-phosphate (R01876, EC 2.4.2.3). Catalysed by uridine phosphorylase: 110974976.
  CMP => Cytidine. CMP + H2O <=> Cytidine + Orthophosphate (R00511, EC 3.1.3.5, 3.1.3.91). Catalysed by 5'-nucleotidase: nt5c2, LOC110988384; 5'-nucleotidase: 110983303, 110984626, 110987844; 7-methylguanosine nucleotidase: 110990300.
  Cytidine => CMP. ATP + Cytidine <=> ADP + CMP (R00513, EC 2.7.1.48). Catalysed by uridine kinase: LOC110975821, uckl1, LOC147796240.
  CMP <=> CDP. ATP + CMP <=> ADP + CDP (R00512, EC 2.7.4.14). Catalysed by UMP-CMP kinase: cmpk1.
  Cytidine => CMP. GTP + Cytidine <=> GDP + CMP (R00517, EC 2.7.1.48). Catalysed by uridine kinase: LOC110975821, uckl1, LOC147796240.
  Cytidine => Uridine. Cytidine + H2O <=> Uridine + Ammonia (R01878, EC 3.5.4.5). Catalysed by cytidine deaminase: cda (110979003), 110979004.
  dCTP => dCMP. dCTP + H2O <=> dCMP + Diphosphate (R01668, EC 3.6.1.12). Catalysed by dCTP diphosphatase: dctpp1 (110987035).
  dCMP => dUMP. dCMP + H2O <=> dUMP + Ammonia (R01663, EC 3.5.4.12). Catalysed by dCMP deaminase: 110977235.
  dUMP => dUDP. ATP + dUMP <=> ADP + dUDP (R02098, EC 2.7.4.9). Catalysed by dTMP kinase: dtymk.
  dUMP => Deoxyuridine. dUMP + H2O <=> Deoxyuridine + Orthophosphate (R02102, EC 3.1.3.5, 3.1.3.89). Catalysed by 5'-nucleotidase: nt5c2, LOC110988384; 5'-deoxynucleotidase: hddc2; 5'-nucleotidase: 110983303, 110984626, 110987844.
  Deoxyuridine => dUMP. ATP + Deoxyuridine <=> ADP + dUMP (R02099, EC 2.7.1.21). Catalysed by thymidine kinase: tk1 (110973713), 110981352, 110981354, 110982697.
  dCMP => Deoxycytidine. dCMP + H2O <=> Deoxycytidine + Orthophosphate (R01664, EC 3.1.3.5, 3.1.3.89). Catalysed by 5'-nucleotidase: nt5c2, LOC110988384; 5'-deoxynucleotidase: hddc2; 5'-nucleotidase: 110983303, 110984626, 110987844.
  dCMP <=> dCDP. ATP + dCMP <=> ADP + dCDP (R01665, EC 2.7.4.14). Catalysed by UMP-CMP kinase: cmpk1.
  Deoxycytidine => Deoxyuridine. Deoxycytidine + H2O <=> Deoxyuridine + Ammonia (R02485, EC 3.5.4.5). Catalysed by cytidine deaminase: cda, 110979004.
  dTMP => Thymidine. dTMP + H2O <=> Thymidine + Orthophosphate (R01569, EC 3.1.3.5, 3.1.3.89). Catalysed by 5'-nucleotidase: nt5c2, LOC110988384; 5'-deoxynucleotidase: hddc2; 5'-nucleotidase: 110983303, 110984626, 110987844.
  Thymidine => dTMP. ATP + Thymidine <=> ADP + dTMP (R01567, EC 2.7.1.21). Catalysed by thymidine kinase: tk1, 110981352, 110981354, 110982697.
  Thymidine <=> Thymine. Thymidine + Orthophosphate <=> Thymine + 2-Deoxy-D-ribose 1-phosphate (R01570, EC 2.4.2.4). Catalysed by thymidine phosphorylase: tymp (110988471).
  dTDP => dTMP. dTDP + H2O <=> dTMP + Orthophosphate (R02092, EC 3.6.1.5). Catalysed by apyrase: 110973950, 110973952, 110983083.
  dTTP => dTDP. dTTP + H2O <=> dTDP + Orthophosphate (R02095, EC 3.6.1.5). Catalysed by apyrase: 110973950, 110973952, 110983083.
  dTTP => dTMP. dTTP + H2O <=> dTMP + Diphosphate (R11323, EC 3.6.1.9). Catalysed by ectonucleotide pyrophosphatase/phosphodiesterase family member 1/3: LOC110979289 (110979289), LOC110985706 (110985706), LOC110985707 (110985707).
  Adenosine <=> AMP. ATP + Adenosine <=> ADP + AMP (R00185, EC 2.7.1.20). Catalysed by adenosine kinase: adk (110984975).
  Adenosine <=> Adenine. Adenosine + Orthophosphate <=> Adenine + alpha-D-Ribose 1-phosphate (R01561, EC 2.4.2.1). Catalysed by purine-nucleoside phosphorylase: 110984761.
  Xanthine => Xanthosine 5'-phosphate. Xanthosine 5'-phosphate + Diphosphate <=> Xanthine + 5-Phospho-alpha-D-ribose 1-diphosphate (R02142, EC 2.4.2.8). Catalysed by hypoxanthine phosphoribosyltransferase: hprt1.
  Xanthosine 5'-phosphate => Xanthosine. Xanthosine 5'-phosphate + H2O <=> Xanthosine + Orthophosphate (R02719, EC 3.1.3.5). Catalysed by 5'-nucleotidase: nt5c2, LOC110988384; 5'-nucleotidase: 110983303, 110984626, 110987844.
  Xanthosine <=> Xanthine. Xanthosine + Orthophosphate <=> Xanthine + alpha-D-Ribose 1-phosphate (R02297, EC 2.4.2.1). Catalysed by purine-nucleoside phosphorylase: 110984761.
  ATP => ADP. ATP + H2O <=> ADP + Orthophosphate (R00086, EC 3.6.1.15, 3.6.1.5). Catalysed by apyrase: 110973950, 110973952, 110983083; nucleoside-triphosphatase: ntpcr (110983206).
  ATP => AMP. ATP + H2O <=> AMP + Diphosphate (R00087, EC 3.6.1.9). Catalysed by ectonucleotide pyrophosphatase/phosphodiesterase family member 1/3: LOC110979289, LOC110985706, LOC110985707.
  GTP => GDP. GTP + H2O <=> GDP + Orthophosphate (R00335, EC 3.6.1.5). Catalysed by apyrase: 110973950, 110973952, 110983083.
  GTP => GMP. GTP + H2O <=> GMP + Diphosphate (R00426, EC 3.6.1.9). Catalysed by ectonucleotide pyrophosphatase/phosphodiesterase family member 1/3: LOC110979289, LOC110985706, LOC110985707.
  UTP => UDP. UTP + H2O <=> UDP + Orthophosphate (R00159, EC 3.6.1.5). Catalysed by apyrase: 110973950, 110973952, 110983083.
  UTP => UMP. UTP + H2O <=> UMP + Diphosphate (R00662, EC 3.6.1.9). Catalysed by ectonucleotide pyrophosphatase/phosphodiesterase family member 1/3: LOC110979289, LOC110985706, LOC110985707.
  CTP => CMP. CTP + H2O <=> CMP + Diphosphate (R00515, EC 3.6.1.9). Catalysed by ectonucleotide pyrophosphatase/phosphodiesterase family member 1/3: LOC110979289, LOC110985706, LOC110985707.
  CTP => CDP. CTP + H2O <=> CDP + Orthophosphate (R00569, EC 3.6.1.5). Catalysed by apyrase: 110973950, 110973952, 110983083.
  XTP => Xanthosine 5'-phosphate. XTP + H2O <=> Xanthosine 5'-phosphate + Diphosphate (R02720, EC 3.6.1.66). Catalysed by XTP/dITP diphosphohydrolase: itpa (110975833).
  dIDP <=> dITP. ATP + dIDP <=> ADP + dITP (R03530, EC 2.7.4.6). Catalysed by nucleoside-diphosphate kinase: 110976854, nme7, nme6; adenylate/nucleoside-diphosphate kinase: ak9.
  dITP => 2'-Deoxyinosine 5'-phosphate. dITP + H2O <=> 2'-Deoxyinosine 5'-phosphate + Diphosphate (R03531, EC 3.6.1.66). Catalysed by XTP/dITP diphosphohydrolase: itpa.
  2'-Deoxyinosine 5'-phosphate => Deoxyinosine. 2'-Deoxyinosine 5'-phosphate + H2O <=> Deoxyinosine + Orthophosphate (R12958, EC 3.1.3.5, 3.1.3.89). Catalysed by 5'-nucleotidase: nt5c2, LOC110988384; 5'-deoxynucleotidase: hddc2; 5'-nucleotidase: 110983303, 110984626, 110987844.
  Deoxyinosine <=> Hypoxanthine. Deoxyinosine + Orthophosphate <=> Hypoxanthine + 2-Deoxy-D-ribose 1-phosphate (R02748, EC 2.4.2.1). Catalysed by purine-nucleoside phosphorylase: 110984761.
  ITP => IDP. ITP + H2O <=> IDP + Orthophosphate (R00719, EC 3.6.1.5). Catalysed by apyrase: 110973950, 110973952, 110983083.
  IDP <=> ITP. ATP + IDP <=> ADP + ITP (R00722, EC 2.7.4.6). Catalysed by nucleoside-diphosphate kinase: 110976854, nme7, nme6; adenylate/nucleoside-diphosphate kinase: ak9.
  IDP => IMP. IDP + H2O <=> IMP + Orthophosphate (R00961, EC 3.6.1.5, 3.6.1.6). Catalysed by apyrase: 110973950, 110973952, 110983083; ectonucleoside triphosphate diphosphohydrolase 5/6: 110981511; soluble calcium-activated nucleotidase 1: cant1; ectonucleoside triphosphate diphosphohydrolase 4: 110979908.
  dAMP <=> dADP. ATP + dAMP <=> ADP + dADP (R01547, EC 2.7.4.3). Catalysed by adenylate kinase: ak7, 110987384, ak8; adenylate kinase: ak6; adenylate/nucleoside-diphosphate kinase: ak9.
  dAMP => Deoxyadenosine. dAMP + H2O <=> Deoxyadenosine + Orthophosphate (R02088, EC 3.1.3.5, 3.1.3.89). Catalysed by 5'-nucleotidase: nt5c2, LOC110988384; 5'-deoxynucleotidase: hddc2; 5'-nucleotidase: 110983303, 110984626, 110987844.
  Deoxyadenosine => Deoxyinosine. Deoxyadenosine + H2O <=> Deoxyinosine + Ammonia (R02556, EC 3.5.4.4). Catalysed by adenosine deaminase: 110975510, 110978222, 110978334, 110990847.
  Deoxyadenosine <=> Adenine. Deoxyadenosine + Orthophosphate <=> Adenine + 2-Deoxy-D-ribose 1-phosphate (R02557, EC 2.4.2.1). Catalysed by purine-nucleoside phosphorylase: 110984761.

Modules complete in this genome
  Adenine ribonucleotide biosynthesis, IMP => ADP,ATP (M00049)
  Guanine ribonucleotide biosynthesis, IMP => GDP,GTP (M00050)
  Pyrimidine ribonucleotide biosynthesis, UMP => UDP/UTP,CDP/CTP (M00052)
  Deoxyribonucleotide biosynthesis, ADP/GDP/CDP/UDP => dATP/dGTP/dCTP/dUTP (M00053)
  Pyrimidine deoxyribonucleotide biosynthesis, UDP => dTTP (M00938)
  Guanine ribonucleotide degradation, GMP => Urate (M00959)
  Adenine ribonucleotide degradation, AMP => Urate (M00958)
